Glutamate metabolism in Helicobacter pylori Hp H 6
Subsystem of AGORA2 Helicobacter pylori Hp H 6, a genome-scale metabolic model of Helicobacter pylori Hp H 6, version 2.01. It holds 8 reactions and 9 genes.
Reactions are grouped by the subsystem they have in other AGORA2 strains.

1. glutamate racemase, EC 5.1.1.3
   D-Glutamate ⇌ L-glutamate  (cytoplasm)
   Genes: 992061.3.653.peg
   MetaNetX MNXR31606

2. ATP:L-glutamate 1-phosphotransferase
   ATP + L-glutamate + H+ ⇌ ADP + L-Glutamyl 1-phosphate  (cytoplasm)
   Genes: AYS12_RS07145 or WP_000879970.1

3. Glutamine Synthetase, EC 6.3.1.2
   ATP + L-glutamate + Ammonium → ADP + L-glutamine + H+ + phosphate  (cytoplasm)
   Genes: 992061.3.613_18.peg
   Rhea 16172; KEGG R00253; MetaNetX MNXR100024

4. glutamate synthase (NADH2), EC 1.4.1.13
   2-Oxoglutarate + L-glutamine + H+ + NADH → 2 L-glutamate + NAD+  (cytoplasm)
   Genes: 992061.3.438_2.peg
   MetaNetX MNXR31608

5. Glutamate Decarboxylase, EC 4.1.1.15
   L-glutamate + H+ → 4-Aminobutanoate + CO2  (cytoplasm)
   Genes: WP_001158560.1 or AYS12_RS05500
   Rhea 17788; KEGG R00261; MetaNetX MNXR95942

6. glutamate dehydrogenase (NADP), EC 1.4.1.4
   L-glutamate + H2O + NADP+ ⇌ 2-Oxoglutarate + H+ + NADPH + Ammonium  (cytoplasm)
   Genes: 992061.3.1246_8.peg
   MetaNetX MNXR82980

7. 1-pyrroline-5-carboxylate dehydrogenase, EC 1.5.1.12
   1-Pyrroline-5-carboxylate + 2 H2O + NAD+ → L-glutamate + H+ + NADH  (cytoplasm)
   Genes: AYS12_RS00700
   MetaNetX MNXR69619

8. 1-pyrroline-5-carboxylate dehydrogenase, EC 1.5.1.12
   L-Glutamate 5-semialdehyde + H2O + NAD+ → L-glutamate + 2 H+ + NADH  (cytoplasm)
   Genes: AYS12_RS00700
   MetaNetX MNXR32297